De Novo Triacylglycerol Biosynthesis TG(8:0/a-13:0/a-25:0) (SMP0037388, PW038291)

Organism: Homo sapiens
Category: Metabolite Pathway / Metabolic

Summary
A triglyceride (TG, triacylglycerol, TAG, or triacylglyceride) is an ester derived from glycerol and three fatty acids. Triglycerides are the main constituents of body fat in humans and other animals, as well as vegetable fat. They are also present in the blood to enable the bidirectional transference of adipose fat and blood glucose from the liver, and are a major component of human skin oils. (Wikipedia) De novo biosynthesis of triglycerides is also known as the phosphatidic acid pathway, and it is mainly associated with the liver and adipose tissue. All membrane-localized enzymes are coloured dark green in the image. First, dihydroxyacetone phosphate (or glycerone phosphate) from glycolysis is used by the cytosolic enzyme glycerol-3-phosphate dehydrogenase [NAD(+)] to synthesize sn-glycerol 3-phosphate. Second, the mitochondrial outer membrane enzyme glycerol-3-phosphate acyltransferase esterifies an acyl-group to the sn-1 position of sn-glycerol 3-phosphate to form 1-acyl-sn-glycerol 3-phosphate (lysophosphatidic acid or LPA). The next three steps are localized to the endoplasmic reticulum membrane. The enzyme 1-acyl-sn-glycerol-3-phosphate acyltransferase converts LPA into phosphatidic acid (1,2-diacyl-sn-glycerol 3-phosphate) by esterifying an acyl-group to the sn-2 position of the glycerol backbone. Next, magnesium-dependent phosphatidate phosphatase catalyzes the conversion of phosphatidic acid into diacylglycerol. Last, the enzyme diacylglycerol O-acyltransferase synthesizes triacylglycerol from diacylglycerol and a fatty acyl-CoA.

Proteins
Glycerol-3-phosphate acyltransferase 1, mitochondrial (GPAM, Q9HCL2); Glycerol-3-phosphate dehydrogenase [NAD(+)], cytoplasmic (GPD1, P21695); 1-acyl-sn-glycerol-3-phosphate acyltransferase alpha (AGPAT1, Q99943); Diacylglycerol O-acyltransferase 1 (DGAT1, O75907); Phosphatidate phosphatase LPIN1 (LPIN1, Q14693)

Metabolites
Anteisopentacosanoyl-CoA; Anteisotridecanoyl-CoA; Coenzyme A; DG(8:0/a-13:0/0:0); Dihydroxyacetone phosphate; Glycerol 3-phosphate; Hydrogen Ion; LPA(8:0/0:0); NAD; NADH; Octanoyl-CoA; PA(8:0/a-13:0); Phosphate; TG(8:0/a-13:0/a-25:0); Water

Reactions
1. NADH + Dihydroxyacetone phosphate + Hydrogen Ion => NAD + Glycerol 3-phosphate; enzyme: Glycerol-3-phosphate dehydrogenase [NAD(+)], cytoplasmic (GPD1)
2. Octanoyl-CoA + Glycerol 3-phosphate => Coenzyme A + LPA(8:0/0:0); enzyme: Glycerol-3-phosphate acyltransferase 1, mitochondrial (GPAM)
3. LPA(8:0/0:0) + Anteisotridecanoyl-CoA => Coenzyme A + PA(8:0/a-13:0); enzyme: 1-acyl-sn-glycerol-3-phosphate acyltransferase alpha (AGPAT1)
4. Water + PA(8:0/a-13:0) => DG(8:0/a-13:0/0:0) + Phosphate; enzyme: Phosphatidate phosphatase LPIN1 (LPIN1)
5. DG(8:0/a-13:0/0:0) + Anteisopentacosanoyl-CoA => Coenzyme A + TG(8:0/a-13:0/a-25:0); enzyme: Diacylglycerol O-acyltransferase 1 (DGAT1)

Linked pathways
Glycolysis via Dihydroxyacetone phosphate

References
PMID 18238778, PMID 21873652, PMID 16214399, PMID 8944226, PMID 24549054, PMID 7772607, PMID 14702039, PMID 17974005